# Cardiolipin Biosynthesis CL(a-13:0/i-20:0/i-22:0/a-17:0) (SMP0048123, PW049029)

Organism: Homo sapiens
Category: Disease

## Reactions
1. NADH + Dihydroxyacetone phosphate + Hydrogen Ion => NAD + Glycerol 3-phosphate; catalysed by Glycerol-3-phosphate dehydrogenase [NAD(+)], cytoplasmic (GPD1)
2. Anteisotridecanoyl-CoA + Glycerol 3-phosphate => Coenzyme A + LPA(a-13:0/0:0); catalysed by Glycerol-3-phosphate acyltransferase 1, mitochondrial (GPAM)
3. LPA(a-13:0/0:0) + Isoeicosanoyl-CoA => Coenzyme A + PA(a-13:0/i-20:0); catalysed by 1-acyl-sn-glycerol-3-phosphate acyltransferase epsilon (AGPAT5)
4. Cytidine triphosphate + PA(a-13:0/i-20:0) => CDP-DG(a-13:0/i-20:0) + Pyrophosphate; catalysed by Phosphatidate cytidylyltransferase 2 (CDS2); EC 2.7.7.41
5. CDP-DG(a-13:0/i-20:0) + Glycerol 3-phosphate => Cytidine monophosphate + PGP(a-13:0/i-20:0); catalysed by CDP-diacylglycerol--glycerol-3-phosphate 3-phosphatidyltransferase, mitochondrial (PGS1); EC 2.7.8.5
6. Water + PGP(a-13:0/i-20:0) => PG(a-13:0/i-20:0) + Phosphate; catalysed by Phosphatidylglycerophosphatase and protein-tyrosine phosphatase 1 (PTPMT1)
7. PG(a-13:0/i-20:0) + CDP-DG(i-22:0/a-17:0) => Cytidine monophosphate + CL(a-13:0/i-20:0/i-22:0/a-17:0); catalysed by Cardiolipin synthase (CRLS1)

## Linked pathways
Glycolysis via Dihydroxyacetone phosphate

## Proteins
Phosphatidate cytidylyltransferase 2 (CDS2, O95674); Cardiolipin synthase (CRLS1, Q9UJA2); CDP-diacylglycerol--glycerol-3-phosphate 3-phosphatidyltransferase, mitochondrial (PGS1, Q32NB8); Glycerol-3-phosphate acyltransferase 1, mitochondrial (GPAM, Q9HCL2); Glycerol-3-phosphate dehydrogenase [NAD(+)], cytoplasmic (GPD1, P21695); Phosphatidylglycerophosphatase and protein-tyrosine phosphatase 1 (PTPMT1, Q8WUK0); 1-acyl-sn-glycerol-3-phosphate acyltransferase epsilon (AGPAT5, Q9NUQ2)

## Metabolites
Anteisotridecanoyl-CoA; CDP-DG(a-13:0/i-20:0); CDP-DG(i-22:0/a-17:0); CL(a-13:0/i-20:0/i-22:0/a-17:0); Coenzyme A; Cytidine monophosphate; Cytidine triphosphate; Dihydroxyacetone phosphate; Glycerol 3-phosphate; Hydrogen Ion; Isoeicosanoyl-CoA; LPA(a-13:0/0:0); NAD; NADH; PA(a-13:0/i-20:0); PG(a-13:0/i-20:0); PGP(a-13:0/i-20:0); Phosphate; Pyrophosphate; Water

## Summary
Cardiolipin (CL) is an important component of the inner mitochondrial membrane where it constitutes about 20% of the total lipid composition. It is essential for the optimal function of numerous enzymes that are involved in mitochondrial energy metabolism. (Wikipedia) Cardiolipin biosynthesis occurs mainly in the mitochondria, but there also exists an alternative synthesis route for CDP-diacylglycerol that takes place in the endoplasmic reticulum. This second route may supplement this pathway. All membrane-localized enzymes are coloured dark green in the image. First, dihydroxyacetone phosphate (or glycerone phosphate) from glycolysis is used by the cytosolic enzyme glycerol-3-phosphate dehydrogenase [NAD(+)] to synthesize sn-glycerol 3-phosphate. Second, the mitochondrial outer membrane enzyme glycerol-3-phosphate acyltransferase esterifies an acyl-group to the sn-1 position of sn-glycerol 3-phosphate to form 1-acyl-sn-glycerol 3-phosphate (lysophosphatidic acid or LPA). Third, the enzyme 1-acyl-sn-glycerol-3-phosphate acyltransferase converts LPA into phosphatidic acid (PA or 1,2-diacyl-sn-glycerol 3-phosphate) by esterifying an acyl-group to the sn-2 position of the glycerol backbone. PA is then transferred to the inner mitochondrial membrane to continue cardiolipin synthesis. Fourth, magnesium-dependent phosphatidate cytidylyltransferase catalyzes the conversion of PA into CDP-diacylglycerol. Fifth, CDP-diacylglycerol--glycerol-3-phosphate 3-phosphatidyltransferase synthesizes phosphatidylglycerophosphate (PGP). Sixth, phosphatidylglycerophosphatase and protein-tyrosine phosphatase dephosphorylates PGP to form phosphatidylglycerol (PG). Last, cardiolipin synthase catalyzes the synthesis of cardiolipin by transferring a phosphatidyl group from a second CDP-diacylglycerol to PG. It requires a divalent metal cation cofactor. Newly synthesized cardiolipins undergo remodeling, a process carried out by the enzyme tafazzin. A mutated tafazzin gene disrupts this post-synthetic remodeling and causes Barth syndrome (BTHS), an X-linked human disease (PMID: 16973164). BTHS patients seem to lack acyl specificity and consequently, many potential cardiolipin species can exist (PMID: 16226238).

## References
PMID 16678169, PMID 21173190, PMID 22409430, PMID 18238778, PMID 16460752, PMID 24549054, PMID 7772607, PMID 14702039, PMID 17974005